Cardiolipin Biosynthesis CL(i-13:0/a-13:0/i-24:0/i-13:0)[rac] (SMP0542676)

Organism: Bos taurus
Category: Metabolite Pathway / Metabolic
Propagated by homology from SMP0357795

Reactions among these elements
1. Dihydroxyacetone phosphate + NADH => Glycerol 3-phosphate + NAD; enzyme: Glycerol-3-phosphate dehydrogenase [NAD(+)], cytoplasmic (GPD1)
2. Isotridecanoyl-CoA + Glycerol 3-phosphate => Coenzyme A + LysoPA(i-13:0/0:0); enzyme: Glycerol-3-phosphate acyltransferase
3. LysoPA(i-13:0/0:0) + Anteisotridecanoyl-CoA => PA(i-13:0/a-13:0) + Coenzyme A; enzyme: 1-Acyl-sn-glycerol-3-phosphate acyltransferase epsilon
4. Cytidine triphosphate + PA(i-13:0/a-13:0) => Pyrophosphate + CDP-DG(i-13:0/a-13:0); enzyme: Phosphatidate cytidylyltransferase 2
5. CDP-DG(i-13:0/a-13:0) + Glycerol 3-phosphate => PGP(i-13:0/a-13:0) + Cytidine monophosphate; enzyme: CDP-diacylglycerol--glycerol-3-phosphate 3-phosphatidyltransferase, mitochondrial

Proteins
Glycerol-3-phosphate dehydrogenase [NAD(+)], cytoplasmic (GPD1, Q5EA88); Glycerol-3-phosphate dehydrogenase [NAD(+)], cytoplasmic (GPD1, Q2HJE6); Phosphatidate cytidylyltransferase 2 (CDS2, A0JNC1); CDP-diacylglycerol--glycerol-3-phosphate 3-phosphatidyltransferase, mitochondrial (PGS1, Q2KJ28); Glycerol-3-phosphate acyltransferase; 1-Acyl-sn-glycerol-3-phosphate acyltransferase epsilon; Phosphatidylglycerophosphatase and protein-tyrosine phosphatase 1; Cardiolipin synthase

Genes in the diagram
GPAM, AGPAT4, PTPMT1, CRLS1

Metabolites
Anteisotridecanoyl-CoA; CDP-DG(i-13:0/a-13:0); CDP-DG(i-24:0/i-13:0); Coenzyme A; Cytidine monophosphate; Cytidine triphosphate; Dihydroxyacetone phosphate; Glycerol 3-phosphate; Hydrogen Ion; Isotridecanoyl-CoA; LysoPA(i-13:0/0:0); NAD; NADH; PA(i-13:0/a-13:0); PG(16:0/16:0); PGP(i-13:0/a-13:0); Phosphate; Pyrophosphate; Water

Summary
Cardiolipin (CL) is an important component of the inner mitochondrial membrane where it constitutes about 20% of the total lipid composition. It is essential for the optimal function of numerous enzymes that are involved in mitochondrial energy metabolism (Wikipedia). Cardiolipin biosynthesis occurs mainly in the mitochondria, but there also exists an alternative synthesis route for CDP-diacylglycerol that takes place in the endoplasmic reticulum. This second route may supplement this pathway. All membrane-localized enzymes are coloured dark green in the image. First, dihydroxyacetone phosphate (or glycerone phosphate) from glycolysis is used by the cytosolic enzyme glycerol-3-phosphate dehydrogenase [NAD(+)] to synthesize sn-glycerol 3-phosphate. Second, the mitochondrial outer membrane enzyme glycerol-3-phosphate acyltransferase esterifies an acyl-group to the sn-1 position of sn-glycerol 3-phosphate to form 1-acyl-sn-glycerol 3-phosphate (lysophosphatidic acid or LPA). Third, the enzyme 1-acyl-sn-glycerol-3-phosphate acyltransferase converts LPA into phosphatidic acid (PA or 1,2-diacyl-sn-glycerol 3-phosphate) by esterifying an acyl-group to the sn-2 position of the glycerol backbone. PA is then transferred to the inner mitochondrial membrane to continue cardiolipin synthesis. Fourth, magnesium-dependent phosphatidate cytidylyltransferase catalyzes the conversion of PA into CDP-diacylglycerol. Fifth, CDP-diacylglycerol--glycerol-3-phosphate 3-phosphatidyltransferase synthesizes phosphatidylglycerophosphate (PGP). Sixth, phosphatidylglycerophosphatase and protein-tyrosine phosphatase dephosphorylates PGP to form phosphatidylglycerol (PG). Last, cardiolipin synthase catalyzes the synthesis of cardiolipin by transferring a phosphatidyl group from a second CDP-diacylglycerol to PG. It requires a divalent metal cation cofactor.

References
PMID 16305752, PMID 16276094, PMID 19393038